SRR9219907.asm1 (Gibbons-Lab/2021_microbiome_course_data): Amino acids and related molecules
Organism: an organism or community that the file does not name
18 reactions and 19 genes.
The model file names no subsystems; reactions are grouped by the subsystem or pathway that their identifiers have in BiGG, VMH, KEGG or MetaCyc, so a group may be only a fragment of its pathway.

1. Tetrahydrodipicolinate acetyltransferase (APATi), EC 2.3.1.-, 2.3.1.89
   Acetyl-CoA + H2O + 2,3,4,5-Tetrahydrodipicolinate <=> N Acetyl L 2 amino 6 oxopimelate + Coenzyme A  (cytosol)
   Genes: k141_145_84

2. Acetyl L L diaminopimelate aminotransferase (APTA1i)
   N Acetyl L 2 amino 6 oxopimelate + L-Glutamate => N6 Acetyl LL 2 6 diaminopimelate + 2-Oxoglutarate  (cytosol)
   Genes: k141_824_20

3. N6 acetyl LL 2 6 diaminoheptanedioate amidohydrolase (ADPDA)
   N6 Acetyl LL 2 6 diaminopimelate + H2O <=> LL-2,6-Diaminoheptanedioate + Acetate  (cytosol)
   Genes: k141_1065_13

4. Histidinol phosphate transaminase (HSTPTr), EC 2.6.1.9
   L-Glutamate + 3-(Imidazol-4-yl)-2-oxopropyl phosphate <=> 2-Oxoglutarate + L-Histidinol phosphate  (cytosol)
   Genes: k141_1035_100

5. Ornithine transaminase (ORNTA_1), EC 2.6.1.13
   2-Oxoglutarate + L Ornithine => L-Glutamate 5-semialdehyde + L-Glutamate  (cytosol)
   Genes: k141_818_70

6. Gamma glutamyltransferase (GGTAe2), EC 3.4.19.13
   Reduced glutathione + H2O <=> Cys Gly + L-Glutamate  (extracellular space)
   Genes: k141_44_18

7. 3 hydroxyisobutyrate dehydrogenase (HIBD)
   3-Hydroxy-2-methylpropanoate + Nicotinamide adenine dinucleotide => 2-Methyl-3-oxopropanoate + H+ + Nicotinamide adenine dinucleotide - reduced  (cytosol)
   Genes: k141_547_88 or k141_812_95

8. Imidazole glycerol 3 phosphate synthase (IG3PS_1), EC 2.4.2.-, 4.1.3.-
   L-Glutamine + 5-[(5-phospho-1-deoxyribulos-1-ylamino)methylideneamino]-1-(5-phosphoribosyl)imidazole-4-carboxamide => 5-Amino-1-(5-Phospho-D-ribosyl)imidazole-4-carboxamide + D-erythro-1-(Imidazol-4-yl)glycerol 3-phosphate + L-Glutamate + H+  (cytosol)
   Genes: k141_1035_96 or (k141_1035_96 and k141_1035_98)

9. Imidazoleglycerol phosphate dehydratase (IGPDH_1), EC 4.2.1.19
   D-erythro-1-(Imidazol-4-yl)glycerol 3-phosphate => H2O + 3-(Imidazol-4-yl)-2-oxopropyl phosphate  (cytosol)
   Genes: k141_1035_99

10. L methionine S oxide reductase  trdrd (METSR_S1), EC 1.8.4.13, 1.8.4.14
   L Methionine S oxide + Reduced thioredoxin => H2O + L-Methionine + Oxidized thioredoxin  (cytosol)
   Genes: k141_1079_90

11. L methionine R oxide  H2O2 (METSR_R2)
   Hydrogen peroxide + L-Methionine => H2O + L methionine R oxide  (cytosol)
   Genes: k141_162_107

12. L methionine R oxide reductase  trdrd (METSR_R1)
   L methionine R oxide + Reduced thioredoxin => H2O + L-Methionine + Oxidized thioredoxin  (cytosol)
   Genes: k141_162_107

13. Methylmalonate semialdehyde dehydrogenase  acylating (MMSDHir)
   Coenzyme A + S Methylmalonate semialdehyde + Nicotinamide adenine dinucleotide => CO2 + Nicotinamide adenine dinucleotide - reduced + Propanoyl-CoA  (cytosol)
   Genes: k141_111_30

14. Ornithine carbamoyltransferase (OCBT_1), EC 2.1.3.3
   Carbamoyl phosphate + L Ornithine <=> L-Citrulline + H+ + Phosphate  (cytosol)
   Genes: k141_1079_112 or k141_1079_118

15. Phosphoribosyl AMP cyclohydrolase (PRAMPC_1), EC 3.5.4.19
   H2O + 1-(5-Phosphoribosyl)-AMP => 1-(5-Phosphoribosyl)-5-[(5-phosphoribosylamino)methylideneamino]imidazole-4-carboxamide  (cytosol)
   Genes: k141_1035_95

16. O succinylhomoserine lyase  methanethiol (SHSL3), EC 4.2.99.9
   Methanethiol + O-Succinyl-L-homoserine => H+ + L-Methionine + Succinate  (cytosol)
   Genes: k141_547_29

17. Tryptophanase  L cysteine (TRPAS1), EC 4.4.1.1, 4.4.1.28, 4.4.1.8
   L-Cysteine + H2O => Hydrogen sulfide + Ammonium + Pyruvate  (cytosol)
   Genes: k141_547_29

18. 2 keto 4 methylthiobutyrate transamination (UNK5)
   2-keto-4-methylthiobutyrate + L-Aspartate => L-Methionine + Oxaloacetate  (cytosol)
   Genes: k141_179_93